KBase model GCF_000145255.1: Fatty Acid Degradation
Organism: Gallionella capsiferriformans ES-2
3 reactions and 2 genes.
The model file names no subsystems; reactions are grouped by the subsystem or pathway that their identifiers have in BiGG, VMH, KEGG or MetaCyc, so a group may be only a fragment of its pathway.

1. (S)-3-Hydroxybutanoyl-CoA:NAD+ oxidoreductase (rxn01451_c0), EC 1.1.1.211, 1.1.1.35
   NAD + (S)-3-Hydroxybutyryl-CoA <=> NADH + H+ + Acetoacetyl-CoA  (cytosol)
   Genes: GALF_RS09315
   KEGG R01975

2. Acetyl-CoA:acetyl-CoA C-acetyltransferase (rxn00178_c0), EC 2.3.1.9
   2 Acetyl-CoA <=> CoA + Acetoacetyl-CoA  (cytosol)
   Genes: GALF_RS09310 or GALF_RS09310
   KEGG R00238

3. (S)-3-Hydroxybutanoyl-CoA hydro-lyase (rxn02167_c0), EC 4.2.1.-, 4.2.1.17, 4.2.1.55
   (S)-3-Hydroxybutyryl-CoA <=> H2O + Crotonyl-CoA  (cytosol)
   Genes: GALF_RS09315
   KEGG R03026

Genes: GALF_RS09315, GALF_RS09310